One subsystem of Lactobacillus reuteri strain 105p (Tjmoutinho/Lactobacillus), a genome-scale metabolic model of Limosilactobacillus reuteri: 16 reactions and 11 genes.
The model file names no subsystems; reactions are grouped by the subsystem or pathway that their identifiers have in BiGG, VMH, KEGG or MetaCyc, so a group may be only a fragment of its pathway.

1. ATP:L-glutamate 5-phosphotransferase, EC 2.7.2.11
   ATP + L-Glutamate <=> ADP + L-Glutamyl 5-phosphate  (cytosol)
   Genes: 1598_._335_._peg_._515

2. L-glutamate-5-semialdehyde:NADP+ 5-oxidoreductase (phosphorylating), EC 1.2.1.41
   NADPH + H+ + L-Glutamyl 5-phosphate => NADP + Phosphate + L-Glutamate5-semialdehyde  (cytosol)
   Genes: 1598_._335_._peg_._514

3. L-glutamate 5-semialdehyde dehydratase (spontaneous)
   L-Glutamate5-semialdehyde => H2O + H+ + 1-Pyrroline-5-carboxylate  (cytosol)

4. L-Proline:NADP+ 5-oxidoreductase, EC 1.5.1.2
   NADP + L-Proline <=> NADPH + 2 H+ + 1-Pyrroline-5-carboxylate  (cytosol)
   Genes: 1598_._335_._peg_._2204 or 1598_._335_._peg_._513

5. L-Proline:NAD+ 5-oxidoreductase, EC 1.5.1.2
   NAD + L-Proline <=> NADH + 2 H+ + 1-Pyrroline-5-carboxylate  (cytosol)
   Genes: 1598_._335_._peg_._2204 or 1598_._335_._peg_._513

6. L-Ornithine:2-oxo-acid aminotransferase, EC 2.6.1.13
   L-Glutamate + L-Glutamate5-semialdehyde => 2-Oxoglutarate + Ornithine  (cytosol)

7. L-ornithine carboxy-lyase (putrescine-forming), EC 4.1.1.17
   Ornithine + H+ => CO2 + Putrescine  (cytosol)
   Genes: 1598_._335_._peg_._627

8. N2-Acetyl-L-ornithine amidohydrolase, EC 3.5.1.14, 3.5.1.16
   H2O + N-Acetylornithine <=> Acetate + Ornithine  (cytosol)
   Genes: 1598_._335_._peg_._867

9. Carbamoyl-phosphate:L-ornithine carbamoyltransferase, EC 2.1.3.3
   Ornithine + Carbamoylphosphate => Phosphate + H+ + Citrulline  (cytosol)
   Genes: 1598_._335_._peg_._1217

10. gamma-glutamyl-gamma aminobutyric acid dehydrogenase, EC 1.2.1.-
   H2O + NADP + gamma-glutamyl-gamma-butyraldehyde => NADPH + 2 H+ + gamma-Glutamyl-GABA  (cytosol)
   Genes: 1598_._335_._peg_._633

11. L-Arginine iminohydrolase, EC 3.5.3.6
   H2O + L-Arginine => NH3 + Citrulline  (cytosol)
   Genes: 1598_._335_._peg_._1201 or 1598_._335_._peg_._1201

12. 4-Guanidinobutanamide amidohydrolase, EC 3.5.1.4
   H2O + 4-Guanidinobutanamide => NH3 + 4-Guanidinobutanoate  (cytosol)
   Genes: 1598_._335_._peg_._516

13. 4-Guanidinobutanoate amidinohydrolase, EC 3.5.3.7
   H2O + 4-Guanidinobutanoate <=> Urea + GABA  (cytosol)
   Genes: 1598_._335_._peg_._1972

14. 4-aminobutanal:NAD+ 1-oxidoreductase, EC 1.2.1.-, 1.2.1.19, 1.2.1.3
   H2O + NAD + 4-Aminobutanal => NADH + 2 H+ + GABA  (cytosol)
   Genes: 1598_._335_._peg_._633

15. rxn05126, EC 1.2.1.-
   H2O + NAD + gamma-glutamyl-gamma-butyraldehyde => NADH + 2 H+ + gamma-Glutamyl-GABA  (cytosol)
   Genes: 1598_._335_._peg_._633

16. N2-succinyl-L-arginine iminohydrolase (decarboxylating), EC 2.6.1.69, 3.5.3.23
   2 H2O + 2 H+ + N2-Succinyl-L-arginine => CO2 + 2 NH3 + N2-Succinyl-L-ornithine  (cytosol)
   Genes: 1598_._335_._peg_._1201

Genes: 1598_._335_._peg_._515, 1598_._335_._peg_._627, 1598_._335_._peg_._633, 1598_._335_._peg_._1201, 1598_._335_._peg_._516, 1598_._335_._peg_._1972, 1598_._335_._peg_._2204, 1598_._335_._peg_._513, 1598_._335_._peg_._867, 1598_._335_._peg_._514, 1598_._335_._peg_._1217

Subsystem: Arginine and proline metabolism